One subsystem of Opt208964_1_SEED_model (binfalse/BiVeS-SBML), a genome-scale metabolic model of an organism or community that the file does not name: 7 reactions and 6 genes.
The model file names no subsystems; reactions are grouped by the subsystem or pathway that their identifiers have in BiGG, VMH, KEGG or MetaCyc, so a group may be only a fragment of its pathway.

reaction | equation | compartment | EC | gene rule | PMID
rxn01203 | 2,4-Dihydroxyhept-2-enedioate → Pyruvate + 4-Oxobutanoate | cytosol | 4.1.2.- | 0000000.0.peg.4127 | -
rxn02883 | 2,4-Dihydroxyhept-2-enedioate → H2O + 2-Oxohept-3-enedioate | cytosol | 4.2.1.- | 0000000.0.peg.4126 | -
3-Hydroxyphenylacetate,NADH:oxygen oxidoreductase (3-hydroxylating) | H+ + NADH + 3-Hydroxyphenylacetate + O2 → H2O + Homoprotocatechuate + NAD | cytosol | 1.14.13.3 | 0000000.0.peg.4090 | -
3,4-Dihydroxyphenylacetate:oxygen 2,3-oxidoreductase (decyclizing) | Homoprotocatechuate + O2 → H+ + 5-Carboxymethyl-2-hydroxymuconic semialdehyde | cytosol | 1.13.11.15 | 0000000.0.peg.4123 | -
5-carboxymethyl-2-hydroxymuconic-semialdehyde:NAD+ oxidoreductase | H2O + NAD + 5-Carboxymethyl-2-hydroxymuconic semialdehyde ⇌ 2 H+ + 5-Carboxymethyl-2-hydroxymuconate + NADH | cytosol | 1.2.1.45 | 0000000.0.peg.4122 | -
5-Carboxymethyl-2-hydroxymuconate_c | 5-Carboxymethyl-2-hydroxymuconate ⇌ 5-Carboxy-2-oxohept-3-enedioate | cytosol | 5.3.3.10 | 0000000.0.peg.4124 | -
4-hydroxyphenylacetate,NADH:oxygen oxidoreductase (3-hydroxylating) | H+ + NADH + 4-Hydroxyphenylacetate + O2 → H2O + Homoprotocatechuate + NAD | cytosol | 1.14.13.3 | 0000000.0.peg.4090 | -

Subsystem: Tyrosine metabolism